# Xylene degradation - Mycobacterium tuberculosis CDC1551
KEGG pathway mtc00622
Organism: Mycobacterium tuberculosis CDC1551 (Prokaryotes > Bacteria > Actinomycetota > Mycobacterium)
Projected from a reference pathway through KEGG orthologs, so not all of it need apply to this organism.
Class: Metabolism > Xenobiotics biodegradation and metabolism

## Reactions
- 2-Hydroxy-2,4-pentadienoate => 4-Hydroxy-2-oxopentanoate. 2-Hydroxy-2,4-pentadienoate + H2O <=> 4-Hydroxy-2-oxopentanoate (R02601, EC 4.2.1.80). Catalysed by 2-keto-4-pentenoate hydratase: mhpD (MT3640).
- 4-Hydroxy-2-oxopentanoate => Pyruvate + Acetaldehyde. Acetaldehyde + Pyruvate <=> 4-Hydroxy-2-oxopentanoate (R00750, EC 4.1.3.39). Catalysed by 4-hydroxy 2-oxovalerate aldolase: bphI-1 (MT3575), bphI-2 (MT3638).
- Acetaldehyde <=> Acetyl-CoA. Acetaldehyde + CoA + NAD+ <=> Acetyl-CoA + NADH + H+ (R00228, EC 1.2.1.10). Catalysed by acetaldehyde dehydrogenase: mhpF (MT3639).
